No description (dengxiao01/model_contorl): Histidine metabolism
Organism: Clostridium botulinum A str. Hall
6 reactions and 6 genes.
The model file names no subsystems; reactions are grouped by the subsystem or pathway that their identifiers have in BiGG, VMH, KEGG or MetaCyc, so a group may be only a fragment of its pathway.

1. mnxr100813, EC 4.2.1.19
   D-erythro-1-(imidazol-4-yl)glycerol 3-phosphate <-> 3-(imidazol-4-yl)-2-oxopropyl phosphate + H2O  (generic compartment 1)
   Genes: hisB;CBO1568;CLC_1599

2. mnxr95852, EC 2.6.1.9
   3-(imidazol-4-yl)-2-oxopropyl phosphate + L-glutamate <-> L-histidinol phosphate + 2-oxoglutarate  (generic compartment 1)
   Genes: hisC;CBO1571;CLC_1602

3. mnxr103169, EC 5.3.1.16
   1-(5-phospho-beta-D-ribosyl)-5-[(5-phospho-beta-D-ribosylamino)methylideneamino]imidazole-4-carboxamide <-> 5-[(5-phospho-1-deoxy-D-ribulos-1-ylimino)methylamino]-1-(5-phospho-beta-D-ribosyl)imidazole-4-carboxamide  (generic compartment 1)
   Genes: hisA;CBO1570;CLC_1601

4. mnxr188249, EC 2.4.2.-, 4.1.3.-, 4.3.2.10
   5-amino-1-(5-phospho-beta-D-ribosyl)imidazole-4-carboxamide + D-erythro-1-(imidazol-4-yl)glycerol 3-phosphate + H(+) + L-glutamate <-> 5-[(5-phospho-1-deoxy-D-ribulos-1-ylimino)methylamino]-1-(5-phospho-beta-D-ribosyl)imidazole-4-carboxamide + L-glutamine  (generic compartment 1)
   Genes: hisF;CBO1572;CLC_1603

5. mnxr146119, EC 3.5.4.19
   1-(5-phospho-beta-D-ribosyl)-5-[(5-phospho-beta-D-ribosylamino)methylideneamino]imidazole-4-carboxamide <-> 1-(5-phospho-beta-D-ribosyl)-5'-AMP + H2O  (generic compartment 1)
   Genes: hisI;CBO1573

6. mnxr146121, EC 3.6.1.31
   diphosphate + H(+) + 1-(5-phospho-beta-D-ribosyl)-5'-AMP <-> 1-(5-phospho-beta-D-ribosyl)-ATP + H2O  (generic compartment 1)
   Genes: hisE;CBO1574

Genes: hisB;CBO1568;CLC_1599, hisA;CBO1570;CLC_1601, hisI;CBO1573, hisE;CBO1574, hisF;CBO1572;CLC_1603, hisC;CBO1571;CLC_1602